Cardiolipin Biosynthesis CL(i-12:0/i-15:0/a-17:0/i-20:0) (SMP0052100, PW053008)

Organism: Homo sapiens
Category: Disease

Reactions and transport
1. NADH + Dihydroxyacetone phosphate + Hydrogen Ion => NAD + Glycerol 3-phosphate; catalysed by Glycerol-3-phosphate dehydrogenase [NAD(+)], cytoplasmic (GPD1)
2. Isododecanoyl-CoA + Glycerol 3-phosphate => Coenzyme A + LPA(i-12:0/0:0); catalysed by Glycerol-3-phosphate acyltransferase 1, mitochondrial (GPAM)
3. LPA(i-12:0/0:0) + Isopentadecanoyl-CoA => Coenzyme A + PA(i-12:0/i-15:0); catalysed by 1-acyl-sn-glycerol-3-phosphate acyltransferase epsilon (AGPAT5)
4. Cytidine triphosphate + PA(i-12:0/i-15:0) => Pyrophosphate + CDP-DG(i-12:0/i-15:0); catalysed by Phosphatidate cytidylyltransferase 2 (CDS2); EC 2.7.7.41
5. Glycerol 3-phosphate + CDP-DG(i-12:0/i-15:0) => PGP(i-12:0/i-15:0) + Cytidine monophosphate; catalysed by CDP-diacylglycerol--glycerol-3-phosphate 3-phosphatidyltransferase, mitochondrial (PGS1); EC 2.7.8.5
6. PGP(i-12:0/i-15:0) + Water => PG(i-12:0/i-15:0) + Phosphate; catalysed by Phosphatidylglycerophosphatase and protein-tyrosine phosphatase 1 (PTPMT1)
7. CDP-DG(a-17:0/i-20:0) + PG(i-12:0/i-15:0) => CL(i-12:0/i-15:0/a-17:0/i-20:0) + Cytidine monophosphate; catalysed by Cardiolipin synthase (CRLS1)

Linked pathways
Glycolysis via Dihydroxyacetone phosphate

Proteins
Phosphatidate cytidylyltransferase 2 (CDS2, O95674); Cardiolipin synthase (CRLS1, Q9UJA2); CDP-diacylglycerol--glycerol-3-phosphate 3-phosphatidyltransferase, mitochondrial (PGS1, Q32NB8); Glycerol-3-phosphate acyltransferase 1, mitochondrial (GPAM, Q9HCL2); Glycerol-3-phosphate dehydrogenase [NAD(+)], cytoplasmic (GPD1, P21695); Phosphatidylglycerophosphatase and protein-tyrosine phosphatase 1 (PTPMT1, Q8WUK0); 1-acyl-sn-glycerol-3-phosphate acyltransferase epsilon (AGPAT5, Q9NUQ2)

Metabolites
CDP-DG(a-17:0/i-20:0); CDP-DG(i-12:0/i-15:0); CL(i-12:0/i-15:0/a-17:0/i-20:0); Coenzyme A; Cytidine monophosphate; Cytidine triphosphate; Dihydroxyacetone phosphate; Glycerol 3-phosphate; Hydrogen Ion; Isododecanoyl-CoA; Isopentadecanoyl-CoA; LPA(i-12:0/0:0); NAD; NADH; PA(i-12:0/i-15:0); PG(i-12:0/i-15:0); PGP(i-12:0/i-15:0); Phosphate; Pyrophosphate; Water

Summary
Cardiolipin (CL) is an important component of the inner mitochondrial membrane where it constitutes about 20% of the total lipid composition. It is essential for the optimal function of numerous enzymes that are involved in mitochondrial energy metabolism. (Wikipedia) Cardiolipin biosynthesis occurs mainly in the mitochondria, but there also exists an alternative synthesis route for CDP-diacylglycerol that takes place in the endoplasmic reticulum. This second route may supplement this pathway. All membrane-localized enzymes are coloured dark green in the image. First, dihydroxyacetone phosphate (or glycerone phosphate) from glycolysis is used by the cytosolic enzyme glycerol-3-phosphate dehydrogenase [NAD(+)] to synthesize sn-glycerol 3-phosphate. Second, the mitochondrial outer membrane enzyme glycerol-3-phosphate acyltransferase esterifies an acyl-group to the sn-1 position of sn-glycerol 3-phosphate to form 1-acyl-sn-glycerol 3-phosphate (lysophosphatidic acid or LPA). Third, the enzyme 1-acyl-sn-glycerol-3-phosphate acyltransferase converts LPA into phosphatidic acid (PA or 1,2-diacyl-sn-glycerol 3-phosphate) by esterifying an acyl-group to the sn-2 position of the glycerol backbone. PA is then transferred to the inner mitochondrial membrane to continue cardiolipin synthesis. Fourth, magnesium-dependent phosphatidate cytidylyltransferase catalyzes the conversion of PA into CDP-diacylglycerol. Fifth, CDP-diacylglycerol--glycerol-3-phosphate 3-phosphatidyltransferase synthesizes phosphatidylglycerophosphate (PGP). Sixth, phosphatidylglycerophosphatase and protein-tyrosine phosphatase dephosphorylates PGP to form phosphatidylglycerol (PG). Last, cardiolipin synthase catalyzes the synthesis of cardiolipin by transferring a phosphatidyl group from a second CDP-diacylglycerol to PG. It requires a divalent metal cation cofactor. Newly synthesized cardiolipins undergo remodeling, a process carried out by the enzyme tafazzin. A mutated tafazzin gene disrupts this post-synthetic remodeling and causes Barth syndrome (BTHS), an X-linked human disease (PMID: 16973164). BTHS patients seem to lack acyl specificity and consequently, many potential cardiolipin species can exist (PMID: 16226238).

References
PMID 16678169, PMID 21173190, PMID 22409430, PMID 18238778, PMID 16460752, PMID 24549054, PMID 7772607, PMID 14702039, PMID 17974005